Drug metabolism in Methanosarcina acetivorans C2A
Subsystem of maranas_iVS941_2.sbml3 (dengxiao01/model_contorl), a genome-scale metabolic model of Methanosarcina acetivorans C2A. It holds 1 reaction.
The model file names no subsystems; reactions are grouped by the subsystem or pathway that their identifiers have in BiGG, VMH, KEGG or MetaCyc, so a group may be only a fragment of its pathway.

Boundary reactions, extracellular region, leaves the system: glycine.